SRR22360816_bin.25 (ParkinsonLab/Chicken_microbiome): bile acid 7alpha-dehydroxylation
Organism: an organism or community that the file does not name
4 reactions and 1 gene.

- NAD + Lithocholate ⇌ H+ + NADH + 3-Oxo-5beta-cholanate in the cytosol. 3alpha-Hydroxy-5beta-cholanate:NAD+ oxidoreductase (EC 1.1.1.52), encoded by k141_70365_10950_9391.
- NAD + Cholate ⇌ H+ + NADH + (5beta,7alpha,12alpha)-7,12-dihydroxy-3-oxocholan-24-oate in the cytosol. 3,7,12-trioxo-5beta-cholanate dehydrogenase (EC 1.1.1.52), encoded by k141_70365_10950_9391.
- NAD + Deoxycholate ⇌ H+ + NADH + (5beta,12alpha)-12-hydroxy-3-oxocholan-24-oate in the cytosol. 3alpha-hydroxycholanate dehydrogenase (NAD+) utilizing DCA (EC 1.1.1.52), encoded by k141_70365_10950_9391.
- NAD [cytosol] + Cholate [extracellular space] ⇌ H+ [cytosol] + NADH [cytosol] + (5beta,7alpha,12alpha)-7,12-dihydroxy-3-oxocholan-24-oate [extracellular space]. 3-alpha hydroxysteroid dehydrogenase, NAD+ dependent (EC 1.1.1.52), encoded by k141_70365_10950_9391.